Microbial metabolism in diverse environments - Pyrococcus abyssi
KEGG pathway pab01120
Organism: Pyrococcus abyssi (Prokaryotes > Archaea > Methanobacteriota > Pyrococcus)
Derived from the reference map by orthology, which does not show that the pathway is active here.
Class: Pathway map

## Pentose phosphate pathway, archaea, fructose-6P => ribose-5P (module M00580, complete in this genome)
Step 1: D-Fructose 6-phosphate <=> D-arabino-Hex-3-ulose 6-phosphate. D-arabino-Hex-3-ulose 6-phosphate <=> D-Fructose 6-phosphate (R05339, EC 5.3.1.27). Catalysed by 3-hexulose-6-phosphate synthase / 6-phospho-3-hexuloisomerase: PAB1222.
Step 2: D-arabino-Hex-3-ulose 6-phosphate <=> D-Ribulose 5-phosphate. D-Ribulose 5-phosphate + Formaldehyde <=> D-arabino-Hex-3-ulose 6-phosphate (R05338, EC 4.1.2.43). Catalysed by 3-hexulose-6-phosphate synthase / 6-phospho-3-hexuloisomerase: PAB1222.
Step 3: D-Ribulose 5-phosphate <=> D-Ribose 5-phosphate. D-Ribose 5-phosphate <=> D-Ribulose 5-phosphate (R01056, EC 5.3.1.6). Catalysed by ribose 5-phosphate isomerase A: rpi (PAB0522).

## Reductive pentose phosphate cycle (Calvin cycle) (module M00165, partly present)
Step 1: CO2 + D-Ribulose 1,5-bisphosphate <=> 3-Phospho-D-glycerate. D-Ribulose 1,5-bisphosphate + CO2 + H2O <=> 2 3-Phospho-D-glycerate (R00024, EC 4.1.1.39). Catalysed by ribulose-bisphosphate carboxylase large chain: PAB1580.
Step 2: 3-Phospho-D-glycerate <=> 3-Phospho-D-glyceroyl phosphate. ATP + 3-Phospho-D-glycerate <=> ADP + 3-Phospho-D-glyceroyl phosphate (R01512, EC 2.7.2.3). Catalysed by phosphoglycerate kinase: PAB1679.
Step 3: 3-Phospho-D-glyceroyl phosphate <=> D-Glyceraldehyde 3-phosphate. D-Glyceraldehyde 3-phosphate + Orthophosphate + NAD+ <=> 3-Phospho-D-glyceroyl phosphate + NADH + H+ (R01061, EC 1.2.1.59). Catalysed by glyceraldehyde-3-phosphate dehydrogenase (NAD(P)+) (phosphorylating): gap (PAB0257). Alternatively: D-Glyceraldehyde 3-phosphate + Orthophosphate + NADP+ <=> 3-Phospho-D-glyceroyl phosphate + NADPH + H+ (R01063, EC 1.2.1.59). Catalysed by glyceraldehyde-3-phosphate dehydrogenase (NAD(P)+) (phosphorylating): gap.
Step 4: D-Glyceraldehyde 3-phosphate <=> Glycerone phosphate (R01015, EC 5.3.1.1). Catalysed by triosephosphate isomerase (TIM): PAB1208.
Step 5: D-Glyceraldehyde 3-phosphate + Glycerone phosphate <=> D-Fructose 1,6-bisphosphate. D-Fructose 1,6-bisphosphate <=> Glycerone phosphate + D-Glyceraldehyde 3-phosphate (R01068, EC 4.1.2.13). Catalysed by fructose 1,6-bisphosphate aldolase/phosphatase: PAB1515; fructose-bisphosphate aldolase, class I: PAB0049.
Step 6: D-Fructose 1,6-bisphosphate <=> D-Fructose 6-phosphate. D-Fructose 1,6-bisphosphate + H2O <=> D-Fructose 6-phosphate + Orthophosphate (R00762, EC 3.1.3.11). Catalysed by fructose 1,6-bisphosphate aldolase/phosphatase: PAB1515.
Step 7: D-Fructose 6-phosphate + D-Glyceraldehyde 3-phosphate <=> D-Erythrose 4-phosphate + D-Xylulose 5-phosphate (R01067, EC 2.2.1.1). Catalysed by transketolase: tkt1 (PAB0295), tkt2 (PAB0296).
Step 8: D-Erythrose 4-phosphate + Glycerone phosphate <=> Sedoheptulose 1,7-bisphosphate. Sedoheptulose 1,7-bisphosphate <=> Glycerone phosphate + D-Erythrose 4-phosphate (R01829, EC 4.1.2.13). Catalysed by fructose-bisphosphate aldolase, class I: PAB0049.
Step 9: From the product of step 7: D-Erythrose 4-phosphate + D-Fructose 6-phosphate <=> Sedoheptulose 7-phosphate + D-Glyceraldehyde 3-phosphate. Reaction R08575. No gene is listed for this step.
Step 10: From the product of step 8: Sedoheptulose 1,7-bisphosphate <=> Sedoheptulose 7-phosphate. Reaction R01845. No gene is listed for this step.
Step 11: Sedoheptulose 7-phosphate + D-Glyceraldehyde 3-phosphate <=> D-Ribose 5-phosphate + D-Xylulose 5-phosphate (R01641, EC 2.2.1.1). Catalysed by transketolase: tkt1, tkt2.
Step 12: D-Ribose 5-phosphate <=> D-Ribulose 5-phosphate. Reaction R01056 (rpi), as in step 3 of module M00580.
Step 13: From the product of step 11: D-Xylulose 5-phosphate <=> D-Ribulose 5-phosphate. Reaction R01529. No gene is listed for this step.
Step 14: D-Ribulose 5-phosphate <=> D-Ribulose 1,5-bisphosphate. Reaction R01523. No gene is listed for this step.

## Assimilatory sulfate reduction, sulfate => H2S (module M00176, partly present)
Step 1: Sulfate <=> Adenylyl sulfate. ATP + Sulfate <=> Diphosphate + Adenylyl sulfate (R00529, EC 2.7.7.4). Catalysed by sulfate adenylyltransferase: PAB1595.
Step 2: Adenylyl sulfate <=> 3'-Phosphoadenylyl sulfate. ATP + Adenylyl sulfate <=> ADP + 3'-Phosphoadenylyl sulfate (R00509, EC 2.7.1.25). Catalysed by adenylylsulfate kinase: cysC (PAB0781).
Step 3: 3'-Phosphoadenylyl sulfate <=> Sulfite. Thioredoxin + 3'-Phosphoadenylyl sulfate <=> Thioredoxin disulfide + Sulfite + Adenosine 3',5'-bisphosphate (R02021, EC 1.8.4.8). Catalysed by phosphoadenosine phosphosulfate reductase: PAB0168.
Step 4: Sulfite <=> Hydrogen sulfide. Reaction R00858 or R00859. No gene is listed for this step.

## Further reactions
* (S)-Methylmalonyl-CoA <=> (R)-Methylmalonyl-CoA. (R)-Methylmalonyl-CoA <=> (S)-Methylmalonyl-CoA (R02765, EC 5.1.99.1). Catalysed by methylmalonyl-CoA/ethylmalonyl-CoA epimerase: PAB2438.
* (R)-Methylmalonyl-CoA <=> Succinyl-CoA (R00833, EC 5.4.99.2). Catalysed by methylmalonyl-CoA mutase, N-terminal domain: PAB1800; methylmalonyl-CoA mutase, C-terminal domain: PAB2187.
* Fumarate <=> (S)-Malate. (S)-Malate <=> Fumarate + H2O (R01082, EC 4.2.1.2). Catalysed by fumarate hydratase subunit alpha: PAB2030; fumarate hydratase subunit beta: PAB2031.
* Acetoacetyl-CoA <=> Acetyl-CoA. 2 Acetyl-CoA <=> CoA + Acetoacetyl-CoA (R00238, EC 2.3.1.9). Catalysed by acetyl-CoA C-acetyltransferase: acaB (PAB0907).
* Acetyl-CoA <=> Pyruvate. 2 Reduced ferredoxin + Acetyl-CoA + CO2 + 2 H+ <=> 2 Oxidized ferredoxin + Pyruvate + CoA (R01196, EC 1.2.7.1, 1.2.7.11). Catalysed by pyruvate ferredoxin oxidoreductase alpha subunit: PAB1475; pyruvate ferredoxin oxidoreductase beta subunit: PAB1476; pyruvate ferredoxin oxidoreductase delta subunit: PAB1474; 2-oxoglutarate/2-oxoacid ferredoxin oxidoreductase subunit alpha: korA-2 (PAB0346), korA-1 (PAB2359); 2-oxoglutarate/2-oxoacid ferredoxin oxidoreductase subunit beta: korB-1 (PAB0344), korB-2 (PAB0347); 2-oxoisovalerate/pyruvate ferredoxin oxidoreductase gamma subunit: PAB1470.
* Pyruvate <=> Phosphoenolpyruvate. ATP + Pyruvate + H2O <=> AMP + Phosphoenolpyruvate + Orthophosphate (R00199, EC 2.7.9.2). Catalysed by pyruvate, water dikinase: ppsA (PAB0057).
* Phosphoenolpyruvate <=> Oxaloacetate. Orthophosphate + Oxaloacetate <=> H2O + Phosphoenolpyruvate + CO2 (R00345, EC 4.1.1.31). Catalysed by phosphoenolpyruvate carboxylase: PAB2342.
* Succinyl-CoA <=> 2-Oxoglutarate. 2 Reduced ferredoxin + Succinyl-CoA + CO2 + 2 H+ <=> 2 Oxidized ferredoxin + 2-Oxoglutarate + CoA (R01197, EC 1.2.7.11, 1.2.7.3). Catalysed by 2-oxoglutarate/2-oxoacid ferredoxin oxidoreductase subunit alpha: korA-2, korA-1; 2-oxoglutarate/2-oxoacid ferredoxin oxidoreductase subunit beta: korB-1, korB-2; 2-oxoglutarate ferredoxin oxidoreductase subunit delta: korD (PAB0341); 2-oxoglutarate ferredoxin oxidoreductase subunit gamma: korG-1 (PAB0345), korG-2 (PAB0348).
* Homoisocitrate <=> 2-Oxoadipate. Homoisocitrate + NAD+ <=> 2-Oxoadipate + CO2 + NADH + H+ (R01934, EC 1.1.1.286). Catalysed by isocitrate--homoisocitrate dehydrogenase: leuB-2 (PAB0289).
* (2S)-Ethylmalonyl-CoA <=> (2R)-Ethylmalonyl-CoA (R09979, EC 5.1.99.1). Catalysed by methylmalonyl-CoA/ethylmalonyl-CoA epimerase: PAB2438.
* 2-Oxoglutarate <=> L-Glutamate. L-Glutamate + NADP+ + H2O <=> 2-Oxoglutarate + Ammonia + NADPH + H+ (R00248, EC 1.4.1.13, 1.4.1.3). Catalysed by glutamate dehydrogenase (NAD(P)+): gdh (PAB0391); glutamate synthase (NADPH) small chain: PAB1214.
* Glycine <=> L-Serine. 5,10-Methylenetetrahydrofolate + Glycine + H2O <=> Tetrahydrofolate + L-Serine (R00945, EC 2.1.2.1). Catalysed by glycine hydroxymethyltransferase: PAB2018.
* Hydroxypyruvate <=> D-Glycerate. D-Glycerate + NAD+ <=> Hydroxypyruvate + NADH + H+ (R01388, EC 1.1.1.26). Catalysed by glyoxylate reductase: PAB1008, gdh-like (PAB2374).
* D-Glycerate <=> 2-Phospho-D-glycerate. D-Glycerate + ATP <=> 2-Phospho-D-glycerate + ADP (R08572, EC 2.7.1.165). Catalysed by glycerate 2-kinase: PAB1021.
* 2-Phospho-D-glycerate <=> Phosphoenolpyruvate. 2-Phospho-D-glycerate <=> Phosphoenolpyruvate + H2O (R00658, EC 4.2.1.11). Catalysed by enolase 1/2/3: eno-like (PAB0367), eno (PAB1126).
* D-Fructose 6-phosphate <=> alpha-D-Glucose 6-phosphate. alpha-D-Glucose 6-phosphate <=> D-Fructose 6-phosphate (R13199, EC 5.3.1.9). Catalysed by glucose-6-phosphate isomerase, archaeal: PAB1199.
* alpha-D-Glucose 6-phosphate <=> beta-D-Glucose 6-phosphate (R02739, EC 5.3.1.9). Catalysed by glucose-6-phosphate isomerase, archaeal: PAB1199.
* Coenzyme M 7-mercaptoheptanoylthreonine-phosphate heterodisulfide <=> Coenzyme B + Coenzyme M. Coenzyme B + Coenzyme M + 2 Reduced ferredoxin + 2 CO2 + 2 H+ <=> Coenzyme M 7-mercaptoheptanoylthreonine-phosphate heterodisulfide + 2 Oxidized ferredoxin + 2 Formate (R11944, EC 1.8.98.6). Catalysed by formate dehydrogenase (coenzyme F420) alpha subunit: PAB1389.
* Maleic acid <=> Fumarate (R01087, EC 5.2.1.1). Catalysed by maleate isomerase: PAB2420.
* D-Glyceraldehyde <=> D-Glycerate. D-Glyceraldehyde + H2O + Oxidized ferredoxin <=> D-Glycerate + H+ + Reduced ferredoxin (R08571, EC 1.2.7.5). Catalysed by aldehyde:ferredoxin oxidoreductase: aor-2 (PAB0647), for (PAB0798), PAB2085, PAB2330.
* L-Aspartate <=> 4-Phospho-L-aspartate. ATP + L-Aspartate <=> ADP + 4-Phospho-L-aspartate (R00480, EC 2.7.2.4). Catalysed by aspartate kinase: PAB1674, PAB1675.
* 4-Phospho-L-aspartate <=> L-Aspartate 4-semialdehyde. L-Aspartate 4-semialdehyde + Orthophosphate + NADP+ <=> 4-Phospho-L-aspartate + NADPH + H+ (R02291, EC 1.2.1.11). Catalysed by aspartate-semialdehyde dehydrogenase: PAB1678.
* Acetate <=> Acetyl-CoA. ATP + Acetate + CoA <=> ADP + Acetyl-CoA + Orthophosphate (R00229, EC 6.2.1.13). Catalysed by acetate---CoA ligase (ADP-forming) subunit alpha: PAB0854, PAB1230, PAB1937, PAB2112; acetate---CoA ligase (ADP-forming) subunit beta: sucC-like (PAB0203), PAB2113.
* Glycolate <=> Glyoxylate. Glycolate + NAD+ <=> Glyoxylate + NADH + H+ (R00717, EC 1.1.1.26). Catalysed by glyoxylate reductase: PAB1008, gdh-like.
* Pyruvate <=> Phosphoenolpyruvate. ATP + Pyruvate <=> ADP + Phosphoenolpyruvate (R00200, EC 2.7.1.40). Catalysed by pyruvate kinase: PAB1441.
* Oxaloacetate <=> Phosphoenolpyruvate. GTP + Oxaloacetate <=> GDP + Phosphoenolpyruvate + CO2 (R00431, EC 4.1.1.32). Catalysed by phosphoenolpyruvate carboxykinase (GTP): PAB1253.
* Oxaloacetate <=> Phosphoenolpyruvate. ITP + Oxaloacetate <=> IDP + Phosphoenolpyruvate + CO2 (R00726, EC 4.1.1.32). Catalysed by phosphoenolpyruvate carboxykinase (GTP): PAB1253.
* L-Glutamate <=> L-Glutamine. 2 L-Glutamate + NADP+ <=> L-Glutamine + 2-Oxoglutarate + NADPH + H+ (R00114, EC 1.4.1.13). Catalysed by glutamate synthase (NADPH) small chain: PAB1214.
* L-Glutamate <=> 2-Oxoglutarate. L-Glutamate + NAD+ + H2O <=> 2-Oxoglutarate + Ammonia + NADH + H+ (R00243, EC 1.4.1.3). Catalysed by glutamate dehydrogenase (NAD(P)+): gdh.
* 4-Aminobutanoate <=> Succinate semialdehyde. 4-Aminobutanoate + 2-Oxoglutarate <=> Succinate semialdehyde + L-Glutamate (R01648, EC 2.6.1.19). Catalysed by 4-aminobutyrate aminotransferase: PAB0086, gabT (PAB0501), PAB1921, PAB2386.
* L-Glutamate <=> L-Glutamyl-tRNA(Glu). tRNA(Glu) + L-Glutamate + ATP <=> L-Glutamyl-tRNA(Glu) + Diphosphate + AMP (R05578, EC 6.1.1.17). Catalysed by glutamyl-tRNA synthetase: gltX (PAB0323).
* Isocitrate <=> 2-Oxoglutarate. Isocitrate + NAD+ <=> 2-Oxoglutarate + CO2 + NADH + H+ (R00709, EC 1.1.1.286). Catalysed by isocitrate--homoisocitrate dehydrogenase: leuB-2.
* 3-Phospho-D-glycerate <=> 3-Phosphonooxypyruvate. 3-Phospho-D-glycerate + NAD+ <=> 3-Phosphonooxypyruvate + NADH + H+ (R01513, EC 1.1.1.95). Catalysed by D-3-phosphoglycerate dehydrogenase / 2-oxoglutarate reductase: serA-like (PAB0514).
* D-Glyceraldehyde 3-phosphate <=> 3-Phospho-D-glycerate. D-Glyceraldehyde 3-phosphate + H2O + 2 Oxidized ferredoxin <=> 3-Phospho-D-glycerate + 2 H+ + 2 Reduced ferredoxin (R07159, EC 1.2.7.6). Catalysed by glyceraldehyde-3-phosphate dehydrogenase (ferredoxin): PAB1315.
* D-Fructose 6-phosphate <=> D-Fructose 1,6-bisphosphate. ADP + D-Fructose 6-phosphate <=> AMP + D-Fructose 1,6-bisphosphate (R05805, EC 2.7.1.146). Catalysed by ADP-dependent phosphofructokinase/glucokinase: PAB0967, PAB2013.
* D-Ribose 5-phosphate <=> 5-Phospho-alpha-D-ribose 1-diphosphate. ATP + D-Ribose 5-phosphate <=> AMP + 5-Phospho-alpha-D-ribose 1-diphosphate (R01049, EC 2.7.6.1). Catalysed by ribose-phosphate pyrophosphokinase: prsA (PAB1114).
* Glutaconyl-1-CoA <=> Crotonoyl-CoA. Glutaconyl-1-CoA <=> Crotonoyl-CoA + CO2 (R03028, EC 1.3.8.6, 7.2.4.5). Catalysed by carboxybiotin decarboxylase: PAB1772; glutaconyl-CoA/methylmalonyl-CoA decarboxylase subunit gamma: PAB1771; glutaconyl-CoA/methylmalonyl-CoA decarboxylase subunit delta: PAB1770.
* L-Serine <=> 5,10-Methylenetetrahydromethanopterin. L-Serine + 5,6,7,8-Tetrahydromethanopterin <=> 5,10-Methylenetetrahydromethanopterin + Glycine + H2O (R09099, EC 2.1.2.1). Catalysed by glycine hydroxymethyltransferase: PAB2018.
* 2-Phospho-D-glycerate <=> 3-Phospho-D-glycerate (R01518, EC 5.4.2.12). Catalysed by 2,3-bisphosphoglycerate-independent phosphoglycerate mutase: PAB2318.
* alpha-D-Glucose 6-phosphate <=> beta-D-Fructose 6-phosphate (R02740, EC 5.3.1.9). Catalysed by glucose-6-phosphate isomerase, archaeal: PAB1199.
* 4-Hydroxybenzoate <=> Phenol. 4-Hydroxybenzoate <=> Phenol + CO2 (R01238, EC 4.1.1.61). Catalysed by flavin prenyltransferase: d1 (PAB0651).
* Formate <=> CO2. Formate + NAD+ <=> H+ + CO2 + NADH (R00519, EC 1.17.1.9). Catalysed by formate dehydrogenase major subunit: fdhA-like (PAB2442); formate dehydrogenase iron-sulfur subunit: PAB1390.
* Formate <=> CO2. Formate + Coenzyme F420 <=> CO2 + Reduced coenzyme F420 (R10797, EC 1.17.98.3). Catalysed by formate dehydrogenase (coenzyme F420) alpha subunit: PAB1389.
* L-Aspartate 4-semialdehyde <=> (2S,4S)-4-Hydroxy-2,3,4,5-tetrahydrodipicolinate. L-Aspartate 4-semialdehyde + Pyruvate <=> (2S,4S)-4-Hydroxy-2,3,4,5-tetrahydrodipicolinate + H2O (R10147, EC 4.3.3.7). Catalysed by 4-hydroxy-tetrahydrodipicolinate synthase: dapA (PAB0832).
* Ammonia <=> L-Glutamine. ATP + L-Glutamate + Ammonia <=> ADP + Orthophosphate + L-Glutamine (R00253, EC 6.3.1.2). Catalysed by glutamine synthetase: PAB1292.
* Acrylic acid <=> Acrylamide. Acrylic acid + Ammonia <=> Acrylamide + H2O (R05551, EC 3.5.1.4). Catalysed by amidase: PAB0614.
* O-Succinyl-L-homoserine + Hydrogen sulfide <=> L-Homocysteine + Succinate (R01288, EC 2.5.1.48). Catalysed by cystathionine gamma-synthase: metB (PAB0605).
* Polysulfide <=> Polysulfide + Hydrogen sulfide. Hydrogen + Polysulfide(n) <=> Hydrogen sulfide + Polysulfide(n-1) (R10390, EC 1.12.98.4). Catalysed by sulfhydrogenase subunit alpha: hydA-2 (PAB0641), PAB1787; sulfhydrogenase subunit delta: hydD-2 (PAB0640), PAB1786; sulfhydrogenase subunit gamma (sulfur reductase): hydG-2 (PAB0639), PAB1785; sulfhydrogenase subunit beta (sulfur reductase): hydB-2 (PAB0638), PAB1784.
* Hydrogen sulfide <=> Sulfur. Hydrogen sulfide + NAD+ <=> Sulfur + NADH + H+ (R10419, EC 1.8.1.18). Catalysed by CoA-dependent NAD(P)H sulfur oxidoreductase: noxA-1 (PAB0936).
* Hydrogen sulfide <=> Sulfur. Hydrogen sulfide + NADP+ <=> Sulfur + NADPH + H+ (R10438, EC 1.8.1.18). Catalysed by CoA-dependent NAD(P)H sulfur oxidoreductase: noxA-1.
* Carbamoyl phosphate <=> Ammonia + CO2. ATP + Ammonia + HCO3- <=> ADP + Carbamoyl phosphate + H2O (R00150, EC 2.7.2.2). Catalysed by carbamate kinase: cpa (PAB0593).
* D-Glucose 1-phosphate <=> UDP-glucose. UTP + D-Glucose 1-phosphate <=> Diphosphate + UDP-glucose (R00289, EC 2.7.7.9). Catalysed by UTP--glucose-1-phosphate uridylyltransferase: PAB0771.
* UDP-glucose <=> UDP-glucuronate. UDP-glucose + H2O + 2 NAD+ <=> UDP-glucuronate + 2 NADH + 2 H+ (R00286, EC 1.1.1.22). Catalysed by UDPglucose 6-dehydrogenase: ugd (PAB0770).
* O-Phospho-L-serine <=> L-Serine. O-Phospho-L-serine + H2O <=> L-Serine + Orthophosphate (R00582, EC 3.1.3.3). Catalysed by phosphoserine phosphatase: PAB1207.
* D-Fructose 1-phosphate <=> Glycerone phosphate. D-Fructose 1-phosphate <=> Glycerone phosphate + D-Glyceraldehyde (R02568, EC 4.1.2.13). Catalysed by fructose 1,6-bisphosphate aldolase/phosphatase: PAB1515; fructose-bisphosphate aldolase, class I: PAB0049.
* beta-D-Glucose <=> beta-D-Glucose 6-phosphate. beta-D-Glucose + ADP <=> beta-D-Glucose 6-phosphate + AMP (R09086, EC 2.7.1.147). Catalysed by ADP-dependent phosphofructokinase/glucokinase: PAB0967, PAB2013.
* alpha-D-Glucose <=> alpha-D-Glucose 6-phosphate. alpha-D-Glucose + ADP <=> alpha-D-Glucose 6-phosphate + AMP (R09085, EC 2.7.1.147). Catalysed by ADP-dependent phosphofructokinase/glucokinase: PAB0967, PAB2013.
* D-Glucose 1-phosphate <=> alpha-D-Glucose 6-phosphate (R00959, EC 5.4.2.2). Catalysed by phosphomannomutase / phosphoglucomutase: pmm (PAB0819).
* Benzoyl phosphate <=> Benzoate. Benzoyl phosphate + H2O <=> Benzoate + Orthophosphate (R01421, EC 3.6.1.7). Catalysed by acylphosphatase: PAB7421.
* L-Homoserine <=> O-Phospho-L-homoserine. ATP + L-Homoserine <=> ADP + O-Phospho-L-homoserine (R01771, EC 2.7.1.39). Catalysed by homoserine kinase: PAB1676.
* O-Phospho-L-homoserine <=> L-Threonine. O-Phospho-L-homoserine + H2O <=> L-Threonine + Orthophosphate (R01466, EC 4.2.3.1). Catalysed by threonine synthase: thrC-like (PAB0369), PAB1677, PAB1869.
* L-Homoserine <=> L-Aspartate 4-semialdehyde. L-Homoserine + NAD+ <=> L-Aspartate 4-semialdehyde + NADH + H+ (R01773, EC 1.1.1.3). Catalysed by homoserine dehydrogenase: hom (PAB0610).
* L-Homoserine <=> L-Aspartate 4-semialdehyde. L-Homoserine + NADP+ <=> L-Aspartate 4-semialdehyde + NADPH + H+ (R01775, EC 1.1.1.3). Catalysed by homoserine dehydrogenase: hom.
* N-Succinyl-LL-2,6-diaminoheptanedioate <=> LL-2,6-Diaminoheptanedioate. N-Succinyl-LL-2,6-diaminoheptanedioate + H2O <=> Succinate + LL-2,6-Diaminoheptanedioate (R02734, EC 3.5.1.18). Catalysed by succinyl-diaminopimelate desuccinylase: PAB0581.
* L-Fuculose 1-phosphate <=> (S)-Lactaldehyde + Glycerone phosphate. L-Fuculose 1-phosphate <=> Glycerone phosphate + (S)-Lactaldehyde (R02262, EC 4.1.2.17). Catalysed by L-fuculose-phosphate aldolase: fucA (PAB0117).
* O-Phospho-L-serine <=> 3-Phosphonooxypyruvate. O-Phospho-L-serine + 2-Oxoglutarate <=> 3-Phosphonooxypyruvate + L-Glutamate (R04173, EC 2.6.1.52). Catalysed by phosphoserine transaminase: PAB1801.
* Chloroacetic acid <=> Glycolate. Chloroacetic acid + H2O <=> Glycolate + Hydrochloric acid (R05287, EC 3.8.1.2). Catalysed by 2-haloacid dehalogenase: PAB1316.
* 2-Phenylacetamide <=> Phenylacetic acid. 2-Phenylacetamide + H2O <=> Phenylacetic acid + Ammonia (R02540, EC 3.5.1.4). Catalysed by amidase: PAB0614.
* Benzamide <=> Benzoate. Benzamide + H2O <=> Benzoate + Ammonia (R05590, EC 3.5.1.4). Catalysed by amidase: PAB0614.
* 2,4-Diamino-6-nitrotoluene <=> 2,4-Diamino-6-hydroxylaminotoluene (R08034, EC 1.2.7.1). Catalysed by pyruvate ferredoxin oxidoreductase alpha subunit: PAB1475; pyruvate ferredoxin oxidoreductase beta subunit: PAB1476; pyruvate ferredoxin oxidoreductase delta subunit: PAB1474; 2-oxoisovalerate/pyruvate ferredoxin oxidoreductase gamma subunit: PAB1470.

## Modules complete in this genome
* Pentose phosphate pathway, archaea, fructose-6P => ribose-5P (M00580)
* Sulfur reduction, sulfur => sulfide (M00986)

## Related pathways
* Glycolysis / Gluconeogenesis; Citrate cycle (TCA cycle); Pentose phosphate pathway; Fructose and mannose metabolism; Purine metabolism; Glycine, serine and threonine metabolism; Lysine biosynthesis; Tyrosine metabolism; Phenylalanine metabolism; Benzoate degradation; Inositol phosphate metabolism; Pyruvate metabolism; Aminobenzoate degradation; Glyoxylate and dicarboxylate metabolism; Styrene degradation; Methane metabolism; Carbon fixation by Calvin cycle; Other carbon fixation pathways; Vitamin B6 metabolism; Nicotinate and nicotinamide metabolism; Nitrogen metabolism; Sulfur metabolism
